Recon2.v04 (opencobra/cobratoolbox): Fatty acid oxidation (part 4 of 6)
Organism: Homo sapiens
869 reactions and 91 genes.

441. transport of decanoyl carnitine into extra cellular space (C10CRNe)
   decanoyl carnitine [cytosol] → decanoyl carnitine [extracellular space]
   Note: elevated in MCAD

442. production of decenoylcarnitine (C101CPT1)
   L-Carnitine + decenoylcoa ⇌ CoA + decenoyl carnitine  (cytosol)
   Genes: CPT1A or CPT1B or CPT1C
   Evidence: PMID 7551818

443. transport of decenoyl carnitine into extra cellular space (C101CRNe)
   decenoyl carnitine [cytosol] → decenoyl carnitine [extracellular space]
   Note: elevated in MCAD

444. production of decadienoylcarnitine (C102CPT1)
   L-Carnitine + decadienoylcoa ⇌ CoA + decadienoyl carnitine  (cytosol)
   Genes: CPT1A or CPT1B or CPT1C
   Evidence: PMID 19578400

445. trnasport of decadienoyl carnitine into the extra cellular space (DECDICRNe)
   decadienoyl carnitine [cytosol] → decadienoyl carnitine [extracellular space]
   Evidence: PMID 21215187
   Note: blood levels measured for evaluating carnitine nutritional status and  fatty acid and organic acid disorders

446. production of sebacoylcarnitine (C10DCc)
   L-Carnitine + sebacoylcoa ⇌ CoA + sebacoyl carnitine  (cytosol)
   Genes: CPT1A or CPT1B or CPT1C
   Evidence: PMID 20173117

447. transport of sebacoyl carnitine into cytosol (C10DCCACT)
   sebacoyl carnitine [peroxisome] ⇌ sebacoyl carnitine [cytosol]
   Genes: SLC25A20
   Note: acyl carnitines transported by CACT.

448. transport of sebacoyl carnitine into extra cellular space (C10DCe)
   sebacoyl carnitine [cytosol] → sebacoyl carnitine [extracellular space]
   Evidence: PMID 6959231, 3119938
   Note: elevated levels in urine in case of dicarboxylic aciduria

449. production of dodecanoylcarnitine (C120CPT1)
   L-Carnitine + Dodecanoyl-CoA (n-C12:0CoA) ⇌ CoA + lauroyl carnitine  (cytosol)
   Genes: CPT1A or CPT1B or CPT1C
   Evidence: PMID 12828998, 9498103, 3955080

450. transport of lauroyl carnitine into extra cellular space (DDECCRNe)
   lauroyl carnitine [cytosol] → lauroyl carnitine [extracellular space]
   Evidence: PMID 12828998, 9498103
   Note: biomarker for VLCAD is C14:1/C12 ratio in blood. Mitochondrial origin has been assumed. Abnormal concentration in multiple acyl coa dehydrogenase deficiency, carnitine uptake defect and glutaric aciduria-2.

451. production of dodecenoylcarnitine (C121CPT1)
   L-Carnitine + trans-Dodec-2-enoyl-CoA ⇌ CoA + dodecenoyl carnitine  (cytosol)
   Genes: CPT1A or CPT1B or CPT1C
   Evidence: PMID 18678604

452. transport of dodecenoyl carnitine into extra cellular space (DDECE1CRNe)
   dodecenoyl carnitine [cytosol] → dodecenoyl carnitine [extracellular space]
   Note: abnormal in carnitine uptake defect.

453. Beta oxidation of long chain fatty acid (FAOXC11), EC 1.3.99.3
   H2O + CoA + NAD+ + 4,8 dimethylnonanoyl-CoA → H+ + NADH + Acetyl-CoA + 2,6 dimethylheptanoyl-CoA  (mitochondrion)
   Genes: ACADM
   Evidence: PMID 9819701
   Note: TV Other enzymes: 1.3.3.6, 4.2.1.74, 4.2.1.17, 1.1.1.35, 1.1.1.211 1 round of beta ox of branched chain FA from peroxisome NJ

454. fatty acid beta oxidation(C9br-->C7br)m (FAOXC9BRC7BRm)
   H2O + CoA + NAD+ + FAD + 4,8 dimethylnonanoyl-CoA → H+ + NADH + Acetyl-CoA + FADH2 + 2,6-dimethyl heptanoylcoa  (mitochondrion)
   Evidence: PMID 9469587, 9714723, 11591435
   Note: First cycle of mitochondrial beta oxidation. The mitochondrial acylcoA dehydrogenases cannot act on branched chain fatty acids so no GPR association could be found for this reaction. Recon 1 mentions ACADM gene with this reaction. In Recon 1, the neutral formula for dmnoncoa should be corrected to C32H56N7O17P3S (HMDB11604) and charged formula to C32H52N7O17P3S with -4 as the charge. Therefore the reaction appears unbalanced here. Closed in the default model.

455. fatty-acyl-ACP hydrolase (FA120ACPH), EC 3.1.2.14
   H2O + Dodecanoyl-ACP (n-C12:0ACP) ⇌ H+ + acyl carrier protein + laurate  (cytosol)
   Genes: OLAH
   Evidence: PMID 9159116
   Note: NCD rxn is now charge balanced - NCD

456. Acetyl-CoA ACP transacylase (ACOATA), EC 2.3.1.38
   Acetyl-CoA + acyl carrier protein ⇌ CoA + Acetyl-ACP  (cytosol)
   Genes: FASN
   Evidence: PMID 11756679, 15507492
   Note: tv rxn is now charge balanced; removed h - NCD

457. fatty-acyl-ACP hydrolase (FA140ACPH), EC 3.1.2.14
   H2O + Myristoyl-ACP (n-C14:0ACP) ⇌ H+ + acyl carrier protein + tetradecanoate (n-C14:0)  (cytosol)
   Genes: OLAH
   Evidence: PMID 9159116
   Note: NCD rxn is now charge balanced - NCD

458. fatty-acyl-ACP hydrolase (FA141ACPH), EC 3.1.2.14
   H2O + cis-tetradec-7-enoyl-[acyl-carrier protein] (n-C14:1) ⇌ H+ + acyl carrier protein + tetradecenoate (n-C14:1)  (cytosol)
   Genes: OLAH
   Evidence: PMID 9159116

459. fatty-acyl-ACP hydrolase (FA160ACPH), EC 3.1.2.14
   H2O + Palmitoyl-ACP (n-C16:0ACP) ⇌ H+ + acyl carrier protein + Hexadecanoate (n-C16:0)  (cytosol)
   Genes: (OLAH) or (FASN)
   Evidence: PMID 9159116

460. fatty-acyl-ACP hydrolase (FA161ACPH), EC 3.1.2.14
   H2O + cis-hexadec-9-enoyl-[acyl-carrier protein] (n-C16:1) ⇌ H+ + acyl carrier protein + Hexadecenoate (n-C16:1)  (cytosol)
   Genes: OLAH
   Evidence: PMID 9159116

461. fatty-acyl-ACP hydrolase (FA180ACPH), EC 3.1.2.14
   H2O + Octadecanoyl-ACP (n-C18:0ACP) ⇌ H+ + acyl carrier protein + octadecanoate (n-C18:0)  (cytosol)
   Genes: OLAH
   Evidence: PMID 9159116

462. fatty-acyl-ACP hydrolase (FA181ACPH), EC 3.1.2.14
   H2O + cis-octadec-11-enoyl-[acyl-carrier protein] (n-C18:1) ⇌ H+ + acyl carrier protein + octadecenoate (n-C18:1)  (cytosol)
   Genes: OLAH
   Evidence: PMID 9159116

463. fatty-acyl-ACP hydrolase (FA1821ACPH), EC 3.1.2.14
   H2O + linoleic acid ACP (all cis) ⇌ H+ + acyl carrier protein + linoleate  (cytosol)
   Evidence: PMID 9159116

464. fatty-acyl-ACP hydrolase (FA1822ACPH), EC 3.1.2.14
   H2O + linoelaidic acid ACP (all trans) ⇌ H+ + acyl carrier protein + linoelaidic acid (all trans C18:2)  (cytosol)
   Evidence: PMID 9159116

465. fatty-acyl-ACP hydrolase (FA182ACPH), EC 3.1.2.14
   H2O + Octadecynoyl-ACP (n-C18:2ACP) ⇌ H+ + acyl carrier protein + octadecadienoate (n-C18:2)  (cytosol)
   Genes: OLAH
   Evidence: PMID 9159116

466. Malonyl-CoA-ACP transacylase (MCOATA), EC 2.3.1.85
   Malonyl-CoA + acyl carrier protein ⇌ CoA + Malonyl-[acyl-carrier protein]  (cytosol)
   Genes: FASN
   Evidence: PMID 11756679, 15507492

467. fatty-acid--CoA ligase (FACOAL1822), EC 6.2.1.3
   ATP + CoA + linoelaidic acid (all trans C18:2) ⇌ AMP + Diphosphate + linoelaidyl coenzyme A  (cytosol)
   Genes: ACSL1
   Evidence: PMID 15292367

468. fatty-acid--CoA ligase (FACOAL1821), EC 6.2.1.3
   ATP + CoA + linoleate ⇌ AMP + Diphosphate + linoleic coenzyme A  (cytosol)
   Genes: (ACSL1) or (ACSL4) or (ACSBG2) or (ACSL3)
   Evidence: PMID 15292367

469. RE3161 (RE3161C)
   H+ + Malonyl-CoA + linoleic coenzyme A → CO2 + CoA + 3-oxoeicosa-cis,cis-11,14-dienoyl-CoA  (cytosol)
   Genes: (ELOVL4) or (ELOVL6) or (ELOVL5) or (ELOVL2)
   Evidence: PMID 10970790

470. RE3162 (RE3162C)
   H+ + NADPH + 3-oxoeicosa-cis,cis-11,14-dienoyl-CoA ⇌ NADP+ + (3S)-hydroxy-eicosa-cis,cis-11,14-dienoyl-CoA  (cytosol)
   Evidence: PMID 10970790

471. RE3163 (RE3163C)
   (3S)-hydroxy-eicosa-cis,cis-11,14-dienoyl-CoA ⇌ H2O + trans,cis,cis-2,11,14-eicosatrienoyl-CoA  (cytosol)
   Evidence: PMID 10970790

472. RE3164 (RE3164C)
   H+ + NADPH + trans,cis,cis-2,11,14-eicosatrienoyl-CoA ⇌ NADP+ + cis,cis-11,14-eicosadienoyl-CoA  (cytosol)
   Evidence: PMID 10970790

473. C181 fatty acid activation (FACOAL181i), EC 6.2.1.3
   ATP + CoA + octadecenoate (n-C18:1) → AMP + Diphosphate + Octadecenoyl-CoA (n-C18:1CoA)  (cytosol)
   Genes: (ACSL1) or (ACSL3) or (ACSL3) or (ACSL4) or (ACSBG2)
   Note: TV catalyzed by acyl-CoA synthetases

474. C180 fatty acid activation (FACOAL180i), EC 6.2.1.3
   ATP + CoA + octadecanoate (n-C18:0) → AMP + Diphosphate + Stearoyl-CoA (n-C18:0CoA)  (cytosol)
   Genes: ACSL3 or ACSL5 or ACSL3 or ACSL1
   Note: TV catalyzed by acyl-CoA synthetases

475. fatty-acid--CoA ligase (hexadecenoate) (FACOAL161)
   ATP + CoA + Hexadecenoate (n-C16:1) ⇌ AMP + Diphosphate + Hexadecenoyl-CoA (n-C16:1CoA)  (cytosol)
   Genes: (ACSL1) or (ACSBG2)

476. EC:6.2.1.3 (r1252)
   ATP + CoA + Hexadecenoate (n-C16:1) → AMP + Diphosphate + trans-Hexadec-2-enoyl-CoA  (cytosol)
   Genes: ACSL4 or ACSL3 or ACSBG2 or SLC27A2 or ACSL1 or ACSL6 or ACSL5
   Evidence: PMID 8584017

477. EC:6.2.1.3 (r1488)
   ATP + CoA + Hexadecenoate (n-C16:1) ⇌ AMP + Diphosphate + palmitoleyl-CoA(4-)  (cytosol)
   Evidence: PMID 8584017

478. C160 fatty acid activation (FACOAL160i), EC 6.2.1.3
   ATP + CoA + Hexadecanoate (n-C16:0) → AMP + Diphosphate + Palmitoyl-CoA (n-C16:0CoA)  (cytosol)
   Genes: (ACSL3) or (ACSL5) or (ACSL1) or (ACSL3) or (ACSL4) or (ACSBG2)
   Evidence: PMID 1531127
   Note: TV catalyzed by acyl-CoA synthetases

479. fatty-acid--CoA ligase (tetradecanoate) (FACOAL140i), EC 6.2.1.3
   ATP + CoA + tetradecanoate (n-C14:0) → AMP + Diphosphate + Tetradecanoyl-CoA (n-C14:0CoA)  (cytosol)
   Genes: ACSL3

480. production of myristoylcarnitine (C140CPT1)
   L-Carnitine + Tetradecanoyl-CoA (n-C14:0CoA) ⇌ CoA + myristoyl carnitine  (cytosol)
   Genes: CPT1A or CPT1B or CPT1C
   Evidence: PMID 19137688, 15653102, 12403251

481. transport of myristoyl carnitine into extra cellular space (TDCRNe)
   myristoyl carnitine [cytosol] → myristoyl carnitine [extracellular space]
   Note: elevated in VLCAD

482. fatty-acid--CoA ligase (FACOAL150), EC 6.2.1.3
   ATP + CoA + pentadecanoate ⇌ AMP + Diphosphate + pentadecanoyl Coenzyme A  (cytosol)
   Genes: ACSL4 or ACSL1 or ACSL3 or ACSL3
   Evidence: PMID 15292367

483. fatty-acid--CoA ligase (FACOAL170), EC 6.2.1.3
   ATP + CoA + margarate ⇌ AMP + Diphosphate + heptadecanoyl coa  (cytosol)
   Genes: ACSL4 or ACSL1 or ACSL3 or ACSL3
   Evidence: PMID 15292367

484. fatty-acid--CoA ligase (FACOAL1812), EC 6.2.1.3
   ATP + CoA + trans-vaccenate ⇌ AMP + Diphosphate + vaccenyl coenzyme A  (cytosol)
   Genes: ACSL1
   Evidence: PMID 15292367

485. fatty-acid--CoA ligase (FACOAL1813), EC 6.2.1.3
   ATP + CoA + elaidate ⇌ AMP + Diphosphate + trans-Octadec-2-enoyl-CoA  (cytosol)
   Genes: ACSL1
   Evidence: PMID 15292367

486. fatty-acid--CoA ligase (FACOAL1831), EC 6.2.1.3
   ATP + CoA + gamma-linolenate ⇌ AMP + Diphosphate + gamma-linolenoyl-CoA(4-)  (cytosol)
   Genes: (ACSL1) or (ACSL4) or (ACSL3) or (ACSBG2) or (ACSL6) or (ACSL5)
   Evidence: PMID 15292367

487. RE3103 (RE3103C)
   H+ + Malonyl-CoA + gamma-linolenoyl-CoA(4-) → CO2 + CoA + 3-oxo-dihomo-gama-linolenoyl-CoA  (cytosol)
   Genes: (ELOVL4) or (ELOVL6) or (ELOVL5) or (ELOVL2)
   Evidence: PMID 10970790

488. fatty-acid--CoA ligase (FACOAL1832), EC 6.2.1.3
   ATP + CoA + alpha-linolenate ⇌ AMP + Diphosphate + alpha-Linolenoyl-CoA  (cytosol)
   Genes: ACSL1
   Evidence: PMID 15292367

489. fatty-acid--CoA ligase (FACOAL184), EC 6.2.1.3
   ATP + CoA + stearidonic acid C18:4, n-3 ⇌ AMP + Diphosphate + stearidonyl coenzyme A  (cytosol)
   Genes: ACSL1
   Evidence: PMID 15292367

490. fatty-acid--CoA ligase (FACOAL200), EC 6.2.1.3
   ATP + CoA + arachidate → AMP + Diphosphate + arachidyl coenzyme A  (cytosol)
   Genes: ACSL1
   Evidence: PMID 15292367

491. fatty-acid--CoA ligase (FACOAL203), EC 6.2.1.3
   ATP + CoA + dihomo-gamma-linolenic acid (n-6) ⇌ AMP + Diphosphate + dihomo-gamma-linolenyl coenzyme A  (cytosol)
   Genes: ACSL1
   Evidence: PMID 15292367

492. RE3104 (RE3104C)
   H+ + NADPH + trans-2-cis,cis,cis-8,11,14-eicosatetraenoyl-CoA ⇌ NADP+ + dihomo-gamma-linolenyl coenzyme A  (cytosol)
   Evidence: PMID 10970790

493. RE3165 (RE3165C)
   H+ + Malonyl-CoA + dihomo-gamma-linolenyl coenzyme A → CO2 + CoA + 3-oxo-docosa-cis,cis,cis-10,13,16-trienoyl-CoA  (cytosol)
   Genes: (ELOVL4) or (ELOVL6) or (ELOVL5) or (ELOVL2)
   Evidence: PMID 10970790

494. RE3166 (RE3166C)
   H+ + NADPH + 3-oxo-docosa-cis,cis,cis-10,13,16-trienoyl-CoA ⇌ NADP+ + 3(S)-hydroxy-10,13,16-all-cis-docosatrienoyl-CoA  (cytosol)
   Evidence: PMID 10970790

495. RE3167 (RE3167C)
   3(S)-hydroxy-10,13,16-all-cis-docosatrienoyl-CoA ⇌ H2O + trans,cis,cis,cis-2,10,13,16-docosatetraenoyl-CoA  (cytosol)
   Evidence: PMID 10970790

496. RE3168 (RE3168C)
   H+ + NADPH + trans,cis,cis,cis-2,10,13,16-docosatetraenoyl-CoA ⇌ NADP+ + cis,cis,cis-10,13,16-docosatrienoyl-CoA  (cytosol)
   Evidence: PMID 10970790

497. fatty-acid--CoA ligase (FACOAL204), EC 6.2.1.3
   ATP + CoA + arachidonate ⇌ AMP + Diphosphate + arachidonoyl-CoA(4-)  (cytosol)
   Genes: (ACSL3) or (ACSL3) or (ACSL1) or (ACSL4) or (ACSL4) or (ACSBG2)
   Evidence: PMID 15292367
   Note: rev version  so additional rxn doesn't need to be added to "unload" AA NJ. Merged GPR from FACOAL204 and FACOAL204i - (May 2011) IT

498. RE3151 (RE3151C)
   H+ + Malonyl-CoA + arachidonoyl-CoA(4-) → CO2 + CoA + 3-oxo-docosa-7,10,13,16-all-cis-tetraenoyl-CoA  (cytosol)
   Genes: (ELOVL4) or (ELOVL6) or (ELOVL5) or (ELOVL2)
   Evidence: PMID 10970790

499. RE3152 (RE3152C)
   H+ + NADPH + 3-oxo-docosa-7,10,13,16-all-cis-tetraenoyl-CoA ⇌ NADP+ + 3(S)-hydroxy-docosa-7,10,13,16-all-cis-tetraenoyl-CoA  (cytosol)
   Evidence: PMID 10970790

500. RE3153 (RE3153C)
   3(S)-hydroxy-docosa-7,10,13,16-all-cis-tetraenoyl-CoA ⇌ H2O + 2E,7Z,10Z,13Z,16Z-docosapentaenoyl-CoA  (cytosol)
   Evidence: PMID 10970790

501. fatty-acid--CoA ligase (FACOAL2042), EC 6.2.1.3
   ATP + CoA + eicosatetranoic acid ⇌ AMP + Diphosphate + eicosatetranoyl coenzyme A  (cytosol)
   Genes: ACSL1
   Evidence: PMID 15292367
   Note: rev version  so additional rxn doesn't need to be added to "unload" AA alternate to arachidonic acid (n-3 rather than n-6) NJ

502. fatty-acid--CoA ligase (FACOAL205), EC 6.2.1.3
   ATP + CoA + timnodonic acid C20:5, n-3 ⇌ AMP + Diphosphate + timnodonyl coenzyme A  (cytosol)
   Genes: ACSL1
   Evidence: PMID 15292367

503. fatty-acid--CoA ligase (FACOAL206), EC 6.2.1.3
   ATP + CoA + phytanate ⇌ AMP + Diphosphate + phytanoyl-CoA(4-)  (cytosol)
   Genes: SLC27A2

504. fatty-acid--CoA ligase (FACOAL224), EC 6.2.1.3
   ATP + CoA + adrenic acid ⇌ AMP + Diphosphate + adrenyl coenzyme A  (cytosol)
   Genes: ACSL1
   Evidence: PMID 15292367

505. fatty-acid--CoA ligase (FACOAL2251), EC 6.2.1.3
   ATP + CoA + docosa-4,7,10,13,16-pentaenoic acid ⇌ AMP + Diphosphate + docosa-4,7,10,13,16-pentaenoyl coenzyme A  (cytosol)
   Genes: ACSL1
   Evidence: PMID 15292367

506. fatty-acid--CoA ligase (FACOAL2252), EC 6.2.1.3
   ATP + CoA + clupanodonic acid ⇌ AMP + Diphosphate + clupanodonyl CoA  (cytosol)
   Genes: ACSL1
   Evidence: PMID 15292367

507. fatty-acid--CoA ligase (FACOAL226), EC 6.2.1.3
   ATP + CoA + cervonic acid, C22:6 n-3 ⇌ AMP + Diphosphate + cervonyl coenzyme A  (cytosol)
   Genes: ACSL1
   Evidence: PMID 15292367

508. fatty-acid--CoA ligase (FACOAL240), EC 6.2.1.3
   ATP + CoA + lignocerate ⇌ AMP + Diphosphate + lignocericyl coenzyme A  (cytosol)
   Genes: ACSL1
   Evidence: PMID 15292367

509. fatty-acid--CoA ligase (FACOAL241), EC 6.2.1.3
   ATP + CoA + nervonate ⇌ AMP + Diphosphate + nervonyl coenzyme A  (cytosol)
   Genes: ACSL1
   Evidence: PMID 15292367

510. fatty-acid--CoA ligase (FACOAL244_1), EC 6.2.1.3
   ATP + CoA + tetracosatetraenoic acid n-6 ⇌ AMP + Diphosphate + tetracosatetraenoyl coenzyme A  (cytosol)
   Genes: ACSL1
   Evidence: PMID 15292367

511. fatty-acid--CoA ligase (FACOAL245_1), EC 6.2.1.3
   ATP + CoA + tetracosapentaenoic acid, n-6 ⇌ AMP + Diphosphate + tetracosapentaenoyl coenzyme A, n-6  (cytosol)
   Genes: ACSL1
   Evidence: PMID 15292367

512. fatty-acid--CoA ligase (FACOAL245_2), EC 6.2.1.3
   ATP + CoA + tetracosapentaenoic acid, n-3 ⇌ AMP + Diphosphate + tetracosapentaenoyl coenzyme A, n-3  (cytosol)
   Genes: ACSL1
   Evidence: PMID 15292367

513. fatty-acid--CoA ligase (FACOAL246_1), EC 6.2.1.3
   ATP + CoA + tetracosahexaenoic acid, n-3 ⇌ AMP + Diphosphate + tetracosahexaenoyl coenzyme A  (cytosol)
   Genes: ACSL1
   Evidence: PMID 15292367

514. fatty-acid--CoA ligase (n-C26:0) (FACOAL260), EC 6.2.1.3
   ATP + CoA + cerotate ⇌ AMP + Diphosphate + Hexacosanoyl-CoA (n-C26:0CoA)  (cytosol)
   Genes: ACSL1
   Evidence: PMID 15292367
   Note: cytoplasmic version -NJ

515. fatty-acid--CoA ligase (butanoate), mitochondrial (FACOAL40im), EC 6.2.1.2
   CoA + ATP + butyrate → AMP + Diphosphate + Butanoyl-CoA  (mitochondrion)
   Genes: ACSM1
   Evidence: PMID 11470804, 3297476
   Note: JLR changed EC from 6.2.1.3 (long chain fatty-acyl CoA ligase) to 6.2.1.2 (butyrate-CoA ligase) - NCD

516. fatty-acid--CoA ligase (octanoate) (FACOAL80i), EC 6.2.1.2
   ATP + CoA + octanoate (n-C8:0) → AMP + Diphosphate + Octanoyl-CoA (n-C8:0CoA)  (cytosol)
   Genes: (ACSL3) or (ACSL3)
   Note: JLR Also 6.2.1.3

517. production of octanoylcarnitine (C80CPT1)
   L-Carnitine + Octanoyl-CoA (n-C8:0CoA) ⇌ CoA + octanoyl carnitine  (cytosol)
   Genes: CPT1A or CPT1B or CPT1C
   Evidence: PMID 21083904, 20413428

518. transport of octanoyl carnitine into the extra cellular space (C8CRNe)
   octanoyl carnitine [cytosol] → octanoyl carnitine [extracellular space]
   Note: elevated in MCAD

519. Beta oxidation of long chain fatty acid (FAOXC241181x), EC 4.2.1.74
   3 NAD+ + 3 CoA + 3 O2 + 3 H2O + nervonyl coenzyme A → 3 H+ + 3 NADH + 3 Acetyl-CoA + 3 Hydrogen peroxide + Octadecenoyl-CoA (n-C18:1CoA)  (peroxisome)
   Genes: (HSD17B4 and ACAA1 and ACOX1) or (ACOX1 and ACAA1 and EHHADH) or (ACOX1 and HSD17B4 and ACAA1) or (ACAA1 and ACOX1 and EHHADH)
   Note: peroxisomal (very long chain FA) - in peroxisome, no fad, 1ste set of beta-ox is by acyl-coa oxidase (passes electrons directly to o2 -> h2o2) c24:1 -> c18:1 - 3 rounds beta-ox 4 step FAO lumped also includes EC 1.1.1.35, 1.1.1.211, 1.3.3.6, 4.2.1.17, 4.2.1.74 NJ

520. Beta oxidation of long chain fatty acid (FAOXC2442246x), EC 4.2.1.74
   NAD+ + CoA + O2 + H2O + tetracosatetraenoyl coenzyme A → H+ + NADH + Acetyl-CoA + Hydrogen peroxide + adrenyl coenzyme A  (peroxisome)
   Genes: (ACOX1 and HSD17B4 and ACAA1) or (ACOX1 and ACAA1 and EHHADH) or (ACAA1 and ACOX1 and EHHADH) or (HSD17B4 and ACAA1 and ACOX1)
   Note: _1 round beta ox - - in peroxisome, no fad, 1ste set of beta-ox is by acyl-coa oxidase (passes electrons directly to o2 -> h2o2) peroxisomal (very long chain FA) c24:4,n-6 -> c22:4, n-6 - final '6' in abbreviation indicates omega6 FA 4 step FAO lumped for 2 rounds  also includes EC 1.1.1.35, 1.1.1.211, 1.3.3.6, 4.2.1.17, 4.2.1.74 NJ

521. Beta oxidation of long chain fatty acid (FAOXC2242046x), EC 4.2.1.74
   NAD+ + CoA + O2 + H2O + adrenyl coenzyme A → H+ + NADH + Acetyl-CoA + Hydrogen peroxide + arachidonoyl-CoA(4-)  (peroxisome)
   Genes: (HSD17B4 and ACAA1 and ACOX1) or (ACOX1 and ACAA1 and EHHADH) or (ACAA1 and ACOX1 and EHHADH) or (ACOX1 and HSD17B4 and ACAA1)
   Note: _1 round beta ox - in peroxisome, no fad, 1ste set of beta-ox is by acyl-coa oxidase (passes electrons directly to o2 -> h2o2) peroxisomal (very long chain FA) c22:4,n-6 -> c20:4, n-6 - final '6' in abbreviation indicates omega6 FA 4 step FAO lumped for 2 rounds  also includes EC 1.1.1.35, 1.1.1.211, 1.3.3.6, 4.2.1.17, 4.2.1.74 NJ

522. Palmitoyl-CoA:L-carnitine O-palmitoyltransferase Fatty acid metabolism EC:2.3.1.21 (r0443)
   arachidonoyl-CoA(4-) + L-Carnitine → CoA + C20:4 carnitine  (peroxisome)
   Genes: CPT1A and CPT2
   Evidence: PMID 1735445, 1988962, 2355017, 6361812, 7892212

523. RE2985 (RE2985X), EC 1.3.3.6
   O2 + arachidonoyl-CoA(4-) → Hydrogen peroxide + 2-trans-cis,cis,cis,cis-4,8,11,14-eicosapentaenoyl-CoA  (peroxisome)
   Genes: (ACOX3) or (ACOX2) or (ACOX1)
   Evidence: PMID 10407780, 7775433

524. RE2995 (RE2995X), EC 5.3.3.8
   2-trans-cis,cis,cis,cis-4,8,11,14-eicosapentaenoyl-CoA ⇌ trans-3-cis-5,8,11,14-eicosapentaenoyl-CoA  (peroxisome)
   Genes: (ECI2) or (EHHADH) or (ECH1)
   Evidence: PMID 10407780, 7775433

525. RE2996 (RE2996X), EC 1.3.1.34
   H+ + NADPH + 2-trans-cis,cis,cis,cis-4,8,11,14-eicosapentaenoyl-CoA ⇌ NADP+ + trans-3-cis-8,11,14-eicosatetraenoyl-CoA  (peroxisome)
   Genes: DECR2
   Evidence: PMID 10407780, 7775433

526. RE3002 (RE3002X), EC 5.3.3.8
   trans-2-cis,cis,cis-8,11,14-eicosatetraenoyl-CoA ⇌ trans-3-cis-8,11,14-eicosatetraenoyl-CoA  (peroxisome)
   Genes: (ECI2) or (EHHADH)
   Evidence: PMID 10407780, 7775433

527. peroxisomal acyl-CoA thioesterase (PTE5x), EC 3.1.2.-
   H2O + adrenyl coenzyme A → H+ + CoA + adrenic acid  (peroxisome)
   Genes: ACOT2
   Evidence: PMID 10944470

528. Beta oxidation of long chain fatty acid (FAOXC2452253x), EC 4.2.1.74
   NAD+ + CoA + O2 + H2O + tetracosapentaenoyl coenzyme A, n-3 → H+ + NADH + Acetyl-CoA + Hydrogen peroxide + clupanodonyl CoA  (peroxisome)
   Genes: (HSD17B4 and ACAA1 and ACOX1) or (ACAA1 and ACOX1 and EHHADH) or (ACOX1 and ACAA1 and EHHADH) or (ACOX1 and HSD17B4 and ACAA1)
   Note: - in peroxisome, no fad, 1ste set of beta-ox is by acyl-coa oxidase (passes electrons directly to o2 -> h2o2) confusing name, sorry - accounting for omega3 vs omega6 FA peroxisomal (very long chain FA) c24:5,n-3 -> c22:5, n-3 4 step FAO lumped also includes EC 1.1.1.35, 1.1.1.211, 1.3.3.6, 4.2.1.17, 4.2.1.74 NJ

529. Beta oxidation of long chain fatty acid (FAOXC2452256x), EC 4.2.1.74
   NAD+ + CoA + O2 + H2O + tetracosapentaenoyl coenzyme A, n-6 → H+ + NADH + Acetyl-CoA + Hydrogen peroxide + docosa-4,7,10,13,16-pentaenoyl coenzyme A  (peroxisome)
   Genes: (HSD17B4 and ACAA1 and ACOX1) or (ACOX1 and HSD17B4 and ACAA1) or (ACAA1 and ACOX1 and EHHADH) or (ACOX1 and ACAA1 and EHHADH)
   Note: peroxisomal (very long chain FA) - - in peroxisome, no fad, 1ste set of beta-ox is by acyl-coa oxidase (passes electrons directly to o2 -> h2o2) c24:5,n-6 -> c22:5, n-6 4 step FAO lumped also includes EC 1.1.1.35, 1.1.1.211, 1.3.3.6, 4.2.1.17, 4.2.1.74 NJ

530. Beta oxidation of long chain fatty acid (FAOXC2251836x), EC 4.2.1.74
   2 NAD+ + 2 CoA + 2 H2O + docosa-4,7,10,13,16-pentaenoyl coenzyme A → 2 H+ + 2 NADH + 2 Acetyl-CoA + gamma-linolenoyl-CoA(4-)  (peroxisome)
   Genes: (HSD17B4 and ACAA1 and ACOX1) or (ACOX1 and ACAA1 and EHHADH) or (ACOX1 and HSD17B4 and ACAA1) or (ACAA1 and ACOX1 and EHHADH)
   Note: _2 rounds of beta-ox, plus a loss of 2 degrees of desatuartion, so no fad is oxidized - in peroxisome, no fad, 1ste set of beta-ox is by acyl-coa oxidase (passes electrons directly to o2 -> h2o2) peroxisomal (very long chain FA) c22:5,n-6 -> c18:3, n-6 - final '6' in abbreviation indicates omega6 FA 4 step FAO lumped for 2 rounds  also includes EC 1.1.1.35, 1.1.1.211, 1.3.3.6, 4.2.1.17, 4.2.1.74 NJ

531. Beta oxidation of long chain fatty acid (FAOXC2252053x), EC 4.2.1.74
   NAD+ + CoA + O2 + H2O + docosa-4,7,10,13,16-pentaenoyl coenzyme A → H+ + NADH + Acetyl-CoA + Hydrogen peroxide + timnodonyl coenzyme A  (peroxisome)
   Genes: (ACOX1 and HSD17B4 and ACAA1) or (ACAA1 and ACOX1 and EHHADH) or (ACOX1 and ACAA1 and EHHADH) or (HSD17B4 and ACAA1 and ACOX1)
   Note: _1 round beta ox - in peroxisome, no fad, 1ste set of beta-ox is by acyl-coa oxidase (passes electrons directly to o2 -> h2o2) peroxisomal (very long chain FA) c22:5,n-3 -> c20:5, n-3 - final '3' in abbreviation indicates omega3 FA 4 step FAO lumped for 2 rounds  also includes EC 1.1.1.35, 1.1.1.211, 1.3.3.6, 4.2.1.17, 4.2.1.74 NJ

532. Beta oxidation of long chain fatty acid (FAOXC2051843x), EC 4.2.1.74
   NAD+ + CoA + H2O + timnodonyl coenzyme A → H+ + NADH + Acetyl-CoA + stearidonyl coenzyme A  (peroxisome)
   Genes: (ACAA1 and ACOX1 and EHHADH) or (ACOX1 and HSD17B4 and ACAA1) or (ACOX1 and ACAA1 and EHHADH) or (HSD17B4 and ACAA1 and ACOX1)
   Note: _1 round beta ox, 1 degree loss of sat -> no fad oxidation - in peroxisome, no fad, 1ste set of beta-ox is by acyl-coa oxidase (passes electrons directly to o2 -> h2o2) peroxisomal (very long chain FA) c20:5,n-3 -> c18:4, n-3 - final '3' in abbreviation indicates omega3 FA 4 step FAO lumped for 2 rounds  also includes EC 1.1.1.35, 1.1.1.211, 1.3.3.6, 4.2.1.17, 4.2.1.74 NJ

533. Beta oxidation of long chain fatty acid (FAOXC18480x), EC 4.2.1.74
   5 NAD+ + 5 CoA + O2 + 5 H2O + stearidonyl coenzyme A → 5 H+ + 5 NADH + 5 Acetyl-CoA + Octanoyl-CoA (n-C8:0CoA) + Hydrogen peroxide  (peroxisome)
   Genes: (ACOX1 and HSD17B4 and ACAA1) or (ACAA1 and ACOX1 and EHHADH) or (ACOX1 and ACAA1 and EHHADH) or (HSD17B4 and ACAA1 and ACOX1)
   Note: _5 rounds of beta ox, 4 degrees loss of saturation -> only 1 fad oxidized to fadh2 - in peroxisome, no fad, 1ste set of beta-ox is by acyl-coa oxidase (passes electrons directly to o2 -> h2o2) peroxisomal (very long chain FA) c18:4,n-6 -> c8:0, 4 step FAO lumped for 2 rounds  also includes EC 1.1.1.35, 1.1.1.211, 1.3.3.6, 4.2.1.17, 4.2.1.74 NJ

534. fatty acid beta oxidation(C18:4-->C16:4)x (FAOXC184C164x)
   NAD+ + CoA + O2 + H2O + stearidonyl coenzyme A → H+ + NADH + Acetyl-CoA + Hydrogen peroxide + 4,7,10,13-hexadecatetraenoylcoa  (peroxisome)
   Genes: ACOX1 and EHHADH and HSD17B4 and ACAA1
   Evidence: PMID 20558530
   Note: peroxisoaml beta oxidation

535. fatty acid beta oxidation(C16:4-->C16:5)x (FAOXC164C165x)
   O2 + 4,7,10,13-hexadecatetraenoylcoa → Hydrogen peroxide + 2,4,7,10,13-hexadecapentaenoylcoa  (peroxisome)
   Genes: ACOX1
   Evidence: PMID 18536048, 17458872
   Note: peroxisomal acyl coA oxidase reaction.

536. fatty acid beta oxidation(C16:5-->C16:4)x (FAOXC165C164x)
   H+ + NADPH + 2,4,7,10,13-hexadecapentaenoylcoa → NADP+ + 3,7,10,13-hexadecatetraenoylcoa  (peroxisome)
   Genes: DECR2
   Evidence: PMID 11514237
   Note: delta-2,4-dienoyl coA reductase reaction

537. isomerization(C16:4)x (FAOXC164x)
   3,7,10,13-hexadecatetraenoylcoa → 2,7,10,13-hexadecatetraenoylcoa  (peroxisome)
   Genes: EHHADH or ECI2
   Evidence: PMID 2303409, 10419495
   Note: delta3-cis- delta2-trans isomerase

538. fatty acid beta oxidation(C16:4-->C14:3)x (FAOXC164C143x)
   NAD+ + CoA + H2O + 2,7,10,13-hexadecatetraenoylcoa → H+ + NADH + Acetyl-CoA + 5,8,11-tetradecatrienoylcoa  (peroxisome)
   Genes: EHHADH and HSD17B4 and ACAA1
   Evidence: PMID 7876265, 20558530
   Note: beta oxidation

539. fatty acid beta oxidation(C14:3-->C12:3)x (FAOXC143C123x)
   NAD+ + CoA + O2 + H2O + 5,8,11-tetradecatrienoylcoa → H+ + NADH + Acetyl-CoA + Hydrogen peroxide + 3,6,9-dodecatrienoylcoa  (peroxisome)
   Genes: ACOX1 and EHHADH and HSD17B4 and ACAA1
   Evidence: PMID 20558530
   Note: peroxisomal beta oxidation reaction.

540. isomerization(C12:3)x (FAOXC123x)
   3,6,9-dodecatrienoylcoa → 2,6,9-dodecatrienoylcoa  (peroxisome)
   Genes: EHHADH or ECI2
   Evidence: PMID 2303409, 10419495
   Note: delta-3-cis-delta2-trans isomerase

541. fatty acid beta oxidation(C12:3-->C10:2)x (FAOXC123C102x)
   NAD+ + CoA + H2O + 2,6,9-dodecatrienoylcoa → H+ + NADH + Acetyl-CoA + 4,7-decadienoylcoa  (peroxisome)
   Genes: EHHADH and HSD17B4 and ACAA1
   Evidence: PMID 20558530, 20064629
   Note: beta oxidation

542. fatty acid beta oxidation(C10:2-->C10:3)x (FAOXC102C103x)
   O2 + 4,7-decadienoylcoa → Hydrogen peroxide + 2,4,7-decatrienoylcoa  (peroxisome)
   Genes: ACOX1
   Evidence: PMID 18536048, 17458872
   Note: peroxisomal acyl coA oxidase reaction.

543. fatty acid beta oxidation(C10:3-->C10:2)x (FAOXC103C102x)
   H+ + NADPH + 2,4,7-decatrienoylcoa → NADP+ + 3,7-decadienoylcoa  (peroxisome)
   Genes: DECR2
   Evidence: PMID 11514237
   Note: 2,4-dienoyl coA reductase

544. isomerization(C10:2)x (FAOXC102x)
   3,7-decadienoylcoa → 2,7-decadienoylcoa  (peroxisome)
   Genes: EHHADH or ECI2
   Evidence: PMID 2303409, 10419495
   Note: delta3-cis->delta 2-trans isomerase

545. fatty acid beta oxidation(C10:2-->C8:1)x (FAOXC102C81x)
   NAD+ + CoA + H2O + 2,7-decadienoylcoa → H+ + NADH + Acetyl-CoA + 5-octenoylcoa  (peroxisome)
   Genes: EHHADH and HSD17B4 and ACAA1
   Evidence: PMID 20558530
   Note: peroxisomal beta oxidation reaction.

546. fatty acid beta oxidation(C8:1-->C6:1)x (FAOXC81C61x)
   NAD+ + CoA + O2 + H2O + 5-octenoylcoa → H+ + NADH + Acetyl-CoA + Hydrogen peroxide + 3-hexenoylcoa  (peroxisome)
   Genes: ACOX1 and EHHADH and HSD17B4 and ACAA1
   Evidence: PMID 20558530
   Note: peroxisomal beta oxidation reaction.

547. isomerization(C6:1)x (FAOXC61x)
   3-hexenoylcoa → trans-Hex-2-enoyl-CoA  (peroxisome)
   Genes: EHHADH or ECI2
   Evidence: PMID 2303409, 10419495
   Note: delta3-cis->delta 2-trans isomerase

548. fatty acid beta oxidation(C6:1-->C4:0)x (FAOXC61C4x)
   NAD+ + CoA + H2O + trans-Hex-2-enoyl-CoA → H+ + NADH + Acetyl-CoA + Butanoyl-CoA  (peroxisome)
   Genes: EHHADH and HSD17B4 and ACAA1
   Evidence: PMID 20064629
   Note: peroxisomal beta oxidation reaction.the butyryl coA is then transported to mitochondria, where it is further oxidized.

549. fatty acid beta oxidation(C22:5-->C22:6)x (FAOXC225C226x)
   O2 + docosa-4,7,10,13,16-pentaenoyl coenzyme A → Hydrogen peroxide + 2,4,7,10,13,16-docosahexenoylcoa  (peroxisome)
   Genes: ACOX1
   Evidence: PMID 18536048, 17458872
   Note: peroxisomal acyl coA oxidase reaction.

550. fatty acid beta oxidation(C22:6-->C22:5)x (FAOXC226C225x)
   H+ + NADPH + 2,4,7,10,13,16-docosahexenoylcoa → NADP+ + 3,7,10,13,16-docosapentenoylcoa  (peroxisome)
   Genes: DECR2
   Evidence: PMID 11514237
   Note: 2,4-dienoyl coA reductase

551. isomerization(C22:5)x (FAOXC225x)
   3,7,10,13,16-docosapentenoylcoa → 2,7,10,13,16-docosapentenoylcoa  (peroxisome)
   Genes: EHHADH or ECI2
   Evidence: PMID 2303409, 10419495
   Note: delta3-cis->delta 2-trans isomerase

552. fatty acid beta oxidation(C22:5-->C20:4)x (FAOXC225C204x)
   NAD+ + CoA + H2O + 2,7,10,13,16-docosapentenoylcoa → H+ + NADH + Acetyl-CoA + 5,8,11,14-eicosatetraenoylcoa  (peroxisome)
   Genes: EHHADH and HSD17B4 and ACAA1
   Evidence: PMID 20064629
   Note: peroxisomal beta oxidation

553. fatty acid beta oxidation(C20:4-->C20:5)x (FAOXC204C205x)
   O2 + 5,8,11,14-eicosatetraenoylcoa → Hydrogen peroxide + 2,5,8,11,14-eicosapentaenoylcoa  (peroxisome)
   Genes: ACOX1
   Evidence: PMID 18536048, 17458872
   Note: peroxisomal acyl coA oxidase reaction.

554. fatty acid beta oxidation(C20:5-->C18:4)x (FAOXC205C184x)
   NAD+ + CoA + H2O + 2,5,8,11,14-eicosapentaenoylcoa → H+ + NADH + Acetyl-CoA + 3,6,9,12-octadecatetraenoylcoa  (peroxisome)
   Genes: EHHADH and HSD17B4 and ACAA1
   Evidence: PMID 20064629
   Note: peroxisomal beta oxidation reaction

555. isomerization(C18:4)x (FAOXC184x)
   3,6,9,12-octadecatetraenoylcoa → 2,6,9,12-octadecatetraenoylcoa  (peroxisome)
   Genes: EHHADH or ECI2
   Evidence: PMID 2303409, 10419495
   Note: delta3-cis->delta 2-trans isomerase

556. fatty acid beta oxidation(C18:4-->C16:3)x (FAOXC184C163x)
   NAD+ + CoA + H2O + 2,6,9,12-octadecatetraenoylcoa → H+ + NADH + Acetyl-CoA + 4,7,10-hexadecatrienoylcoa  (peroxisome)
   Genes: EHHADH and HSD17B4 and ACAA1
   Evidence: PMID 20064629
   Note: peroxisomal beta oxidation reaction

557. fatty acid beta oxidation(C16:3-->C16:4)x (FAOXC163C164x)
   O2 + 4,7,10-hexadecatrienoylcoa → Hydrogen peroxide + 2,4,7,10-hexadecatetraenoylcoa  (peroxisome)
   Genes: ACOX1
   Evidence: PMID 18536048, 17458872
   Note: peroxisomal acyl coA oxidase reaction.

558. fatty acid beta oxidation(C16:4-->C16:3)x (FAOXC164C163x)
   H+ + NADPH + 2,4,7,10-hexadecatetraenoylcoa → NADP+ + 3,7,10-hexadecatrienoylcoa  (peroxisome)
   Genes: DECR2
   Evidence: PMID 11514237
   Note: 2,4-dienoyl coA reductase

559. isomerization(C16:3)x (FAOXC163x)
   3,7,10-hexadecatrienoylcoa → 2,7,10-hexadecatrienoylcoa  (peroxisome)
   Genes: EHHADH or ECI2
   Evidence: PMID 2303409, 10419495
   Note: delta3-cis->delta 2-trans isomerase

560. fatty acid beta oxidation(C16:3-->C14:2)x (FAOXC163C142x)
   NAD+ + CoA + H2O + 2,7,10-hexadecatrienoylcoa → H+ + NADH + Acetyl-CoA + 5,8-tetradecadienoylcoa  (peroxisome)
   Genes: EHHADH and HSD17B4 and ACAA1
   Evidence: PMID 20558530
   Note: peroxisomal beta oxidation reaction

561. fatty acid beta oxidation(C14:2-->C12:2)x (FAOXC142C122x)
   NAD+ + CoA + O2 + H2O + 5,8-tetradecadienoylcoa → H+ + NADH + Acetyl-CoA + Hydrogen peroxide + 3,6-dodecadienoylcoa  (peroxisome)
   Genes: ACOX1 and EHHADH and HSD17B4 and ACAA1
   Evidence: PMID 20558530
   Note: peroxisomal beta oxidation reaction

562. isomerization(C12:2)x (FAOXC122x)
   3,6-dodecadienoylcoa → 2,6-dodecadienoylcoa  (peroxisome)
   Genes: EHHADH or ECI2
   Evidence: PMID 2303409, 10419495
   Note: delta3-cis->delta 2-trans isomerase

563. fatty acid beta oxidation(C12:2-->C10:1)x (FOAXC122C101x)
   NAD+ + CoA + H2O + 2,6-dodecadienoylcoa → H+ + NADH + Acetyl-CoA + 4-decenoylcoa  (peroxisome)
   Genes: EHHADH and HSD17B4 and ACAA1
   Evidence: PMID 20558530
   Note: peroxisomal beta oxidation

564. fatty acid beta oxidation(C10:1-->C10:2)x (FAOXC101C102x)
   O2 + 4-decenoylcoa → Hydrogen peroxide + 2,4-decadienoylcoa  (peroxisome)
   Genes: ACOX1
   Evidence: PMID 18536048, 17458872
   Note: peroxisomal acyl coA oxidase reaction.

565. fatty acid beta oxidation(C10:2-->C10:1)x (FAOXC102C101x)
   H+ + NADPH + 2,4-decadienoylcoa → NADP+ + 3-decenoylcoa  (peroxisome)
   Genes: DECR2
   Evidence: PMID 11514237
   Note: 2,4-dienoyl coA reductase

566. isomerization(C10:1)x (FAOXC101x)
   3-decenoylcoa → trans-Dec-2-enoyl-CoA  (peroxisome)
   Genes: EHHADH or ECI2
   Evidence: PMID 2303409, 10419495
   Note: delta3-cis->delta 2-trans isomerase

567. fatty acid beta oxidation(C10:1-->C8:0)x (FAOXC101C8x)
   NAD+ + CoA + H2O + trans-Dec-2-enoyl-CoA → H+ + NADH + Acetyl-CoA + Octanoyl-CoA (n-C8:0CoA)  (peroxisome)
   Genes: EHHADH and HSD17B4 and ACAA1
   Evidence: PMID 20558530
   Note: peroxisomal beta oxidation reaction.

568. Beta oxidation of long chain fatty acid (FAOXC246226x), EC 4.2.1.74
   NAD+ + CoA + O2 + H2O + tetracosahexaenoyl coenzyme A → H+ + NADH + Acetyl-CoA + Hydrogen peroxide + cervonyl coenzyme A  (peroxisome)
   Genes: (HSD17B4 and ACAA1 and ACOX1) or (ACOX1 and HSD17B4 and ACAA1) or (ACAA1 and ACOX1 and EHHADH) or (ACOX1 and ACAA1 and EHHADH)
   Note: peroxisomal (very long chain FA) - - in peroxisome, no fad, 1ste set of beta-ox is by acyl-coa oxidase (passes electrons directly to o2 -> h2o2) c24:6 -> c22:6 4 step FAO lumped also includes EC 1.1.1.35, 1.1.1.211, 1.3.3.6, 4.2.1.17, 4.2.1.74 NJ

569. Beta oxidation of long chain fatty acid (FAOXC226205x), EC 4.2.1.74
   NAD+ + CoA + H2O + cervonyl coenzyme A → H+ + NADH + Acetyl-CoA + timnodonyl coenzyme A  (peroxisome)
   Genes: (HSD17B4 and ACAA1 and ACOX1) or (ACOX1 and HSD17B4 and ACAA1) or (ACAA1 and ACOX1 and EHHADH) or (ACOX1 and ACAA1 and EHHADH)
   Note: _1 round of beta-oxidation, loses degree of desat, so no fad - in peroxisome, no fad, 1ste set of beta-ox is by acyl-coa oxidase (passes electrons directly to o2 -> h2o2) peroxisomal (very long chain FA) c22:6,n-3 -> c20:5, n-3 4 step FAO lumped also includes EC 1.1.1.35, 1.1.1.211, 1.3.3.6, 4.2.1.17, 4.2.1.74 NJ

570. Beta oxidation of long chain fatty acid (FAOXC260240x), EC 4.2.1.74
   NAD+ + CoA + O2 + H2O + Hexacosanoyl-CoA (n-C26:0CoA) → H+ + NADH + Acetyl-CoA + Hydrogen peroxide + lignocericyl coenzyme A  (peroxisome)
   Genes: (HSD17B4 and ACAA1 and ACOX1) or (ACOX1 and ACAA1 and EHHADH) or (ACOX1 and HSD17B4 and ACAA1) or (ACAA1 and ACOX1 and EHHADH)
   Note: peroxisomal (very long chain FA) - in peroxisome, no fad, 1ste set of beta-ox is by acyl-coa oxidase (passes electrons directly to o2 -> h2o2) c26:0 -> c24:0 4 step FAO lumped also includes EC 1.1.1.35, 1.1.1.211, 1.3.3.6, 4.2.1.17, 4.2.1.74 -> into pmtcoa NJ

571. Beta oxidation of long chain fatty acid (FAOXC240200x), EC 4.2.1.74
   2 NAD+ + 2 CoA + 2 O2 + 2 H2O + lignocericyl coenzyme A → 2 H+ + 2 NADH + 2 Acetyl-CoA + 2 Hydrogen peroxide + arachidyl coenzyme A  (peroxisome)
   Genes: (ACOX1 and HSD17B4 and ACAA1) or (ACAA1 and ACOX1 and EHHADH) or (ACOX1 and ACAA1 and EHHADH) or (HSD17B4 and ACAA1 and ACOX1)
   Note: peroxisomal (very long chain FA) - in peroxisome, no fad, 1ste set of beta-ox is by acyl-coa oxidase (passes electrons directly to o2 -> h2o2) c24:0 -> c20:0 4 step FAO lumped for 2 rounds  also includes EC 1.1.1.35, 1.1.1.211, 1.3.3.6, 4.2.1.17, 4.2.1.74 NJ

572. Beta oxidation of long chain fatty acid (FAOXC200180x), EC 4.2.1.74
   NAD+ + CoA + O2 + H2O + arachidyl coenzyme A → H+ + NADH + Acetyl-CoA + Hydrogen peroxide + Stearoyl-CoA (n-C18:0CoA)  (peroxisome)
   Genes: (HSD17B4 and ACAA1 and ACOX1) or (ACOX1 and ACAA1 and EHHADH) or (ACOX1 and HSD17B4 and ACAA1) or (ACAA1 and ACOX1 and EHHADH)
   Note: peroxisomal (very long chain FA) - in peroxisome, no fad, 1ste set of beta-ox is by acyl-coa oxidase (passes electrons directly to o2 -> h2o2) c20:0 -> c18:0 4 step FAO lumped also includes EC 1.1.1.35, 1.1.1.211, 1.3.3.6, 4.2.1.17, 4.2.1.74 NJ

573. Beta oxidation of long chain fatty acid (FAOXC180x), EC 2.3.1.16
   NAD+ + CoA + O2 + H2O + Stearoyl-CoA (n-C18:0CoA) → H+ + NADH + Acetyl-CoA + Palmitoyl-CoA (n-C16:0CoA) + Hydrogen peroxide  (peroxisome)
   Genes: (ACOX1 and HSD17B4 and ACAA1) or (ACOX1 and ACAA1 and EHHADH) or (ACAA1 and ACOX1 and EHHADH) or (HSD17B4 and ACAA1 and ACOX1)
   Note: - in peroxisome, no fad, 1ste set of beta-ox is by acyl-coa oxidase (passes electrons directly to o2 -> h2o2) NJ